Glutathione metabolism in Arthrobacter aurescens (strain TC1)
Subsystem of Path2Models BMID000000140668, a genome-scale metabolic model of Arthrobacter aurescens (strain TC1). It holds 16 reactions and 22 genes.
The model assigns no subsystems; reactions are grouped by the KEGG pathway of their KEGG reaction, so a group may be only a fragment of its pathway. Arrows are two-way because the pipeline did not curate directions.

1. 6-phospho-D-gluconate:NADP+ 2-oxidoreductase (decarboxylating) (MNXR2793_i), EC 1.1.1.-, 1.1.1.44
   CO(2) + D-ribulose 5-phosphate(2-) + NADPH <=> 6-phosphonatooxy-D-gluconate + NADP(+)  (intracellular)
   Genes: AAur_0003 or AAur_2419 or MetaCyc_GI59_3_MONOMER or MetaCyc_GI59_2418_MONOMER
   KEGG R01528

2. 6-phospho-D-gluconate:NADP+ 2-oxidoreductase (MNXR4191_i), EC 1.1.1.43
   H(+) + 6-phospho-2-dehydro-D-gluconate(3-) + NADPH <=> 6-phosphonatooxy-D-gluconate + NADP(+)  (intracellular)
   Genes: MetaCyc_GI59_1948_MONOMER
   KEGG R02034

3. D-glucose-6-phosphate:NADP+ 1-oxidoreductase (MNXR2456_i), EC 1.1.1.49
   H(+) + 6-O-phosphono-D-glucono-1,5-lactone + NADPH <=> NADP(+) + beta-D-glucose 6-phosphate(2-)  (intracellular)
   Genes: AAur_2094 or AAur_2459 or MetaCyc_GI59_2094_MONOMER or MetaCyc_GI59_2458_MONOMER
   KEGG R00835, R02736

4. Isocitrate:NADP+ oxidoreductase (decarboxylating) (MNXR31729_i), EC 1.1.1.42
   CO(2) + 2-oxoglutarate + NADPH <=> NADP(+) + isocitrate(3-)  (intracellular)
   Genes: AAur_1201
   KEGG R00267

5. glutathione:NADP+ oxidoreductase (MNXR2826_i), EC 1.6.4.2, 1.8.1.7
   H(+) + glutathione disulfide(2-) + NADPH <=> NADP(+) + 2 glutathione  (intracellular)
   Genes: AAur_1942 or MetaCyc_GI59_1942_MONOMER
   KEGG R00115

6. glutathione:hydrogen-peroxide oxidoreductase (MNXR2828_i), EC 1.11.1.9
   hydrogen peroxide + 2 glutathione <=> glutathione disulfide(2-) + 2 H2O  (intracellular)
   Genes: AAur_0676 or MetaCyc_GI59_676_MONOMER
   KEGG R00274

7. glutathione:lipid-hydroperoxide oxidoreductase (MNXR59453_i), EC 1.11.1.12
   lipid + glutathione disulfide(2-) + 2 H2O <=> alkyl hydroperoxide + 2 glutathione  (intracellular)
   Genes: MetaCyc_GI59_676_MONOMER
   KEGG R03167

8. glutathione gamma-glutamylaminopeptidase (MNXR31648_i), EC 2.3.2.2, 3.4.11.4, 3.4.19.13
   H2O + glutathione <=> L-cysteinylglycine + L-glutamate  (intracellular)
   Genes: AAur_3482
   KEGG R00494

9. L-cysteinylglycine dipeptidase (MNXR718_i), EC 3.4.11.1, 3.4.11.2, 3.4.11.23, 3.4.13.-, 3.4.13.18, 3.4.13.3
   H2O + L-cysteinylglycine <=> glycine + L-cysteine zwitterion  (intracellular)
   Genes: AAur_2130 or AAur_2388 or AAur_1757 or MetaCyc_GI59_1757_MONOMER
   KEGG R00899

10. R04951 (MNXR15854_i), EC 3.4.11.1, 3.4.11.2, 3.4.11.23, 3.4.13.-
   H2O + R-S-Cysteinylglycine <=> S-alkyl-L-cysteine + glycine  (intracellular)
   Genes: AAur_2130 or AAur_2388 or AAur_1757
   KEGG R04951

11. glutathione:L-amino-acid 5-glutamyltransferase (MNXR54737_i), EC 2.3.2.2
   H(+) + an L-amino acid + glutathione <=> 5-L-glutamyl amino acid + L-cysteinylglycine  (intracellular)
   Genes: AAur_3482 or MetaCyc_GI59_3481_MONOMER
   KEGG R01262

12. (5-L-Glutamyl)-L-amino-acid 5-glutamyltransferase (cyclizing) (MNXR54280_i), EC 2.3.2.4
   H(+) + an L-amino acid + 5-oxo-L-prolinate <=> 5-L-glutamyl amino acid  (intracellular)
   KEGG R03749

13. (5-Glutamyl)-peptide:amino-acid 5-glutamyltransferase (MNXR48635_i), EC 2.3.2.2
   H2O + R-S-Glutathione <=> H(+) + R-S-Cysteinylglycine + L-glutamate  (intracellular)
   Genes: AAur_3482
   KEGG R03916

14. 5-oxo-L-proline amidohydrolase (ATP-hydrolysing) (MNXR33124_i), EC 3.5.2.9
   2 H2O + ATP + 5-oxo-L-prolinate <=> H(+) + ADP + L-glutamate + phosphate  (intracellular)
   KEGG R00251

15. gamma-L-glutamyl-L-cysteinyl-glycine:spermidine ligase (ADP-forming) (MNXR2823_i), EC 6.3.1.8, 6.3.1.9
   H(+) + glutathionylspermidinium(2+) + ADP + phosphate <=> spermidine(3+) + ATP + glutathione  (intracellular)
   Genes: MetaCyc_GI59_3025_MONOMER
   KEGG R01917

16. S-adenosylmethioninamine:putrescine 3-aminopropyltransferase (MNXR4892_i), EC 2.5.1.16
   H(+) + spermidine(3+) + 5'-S-methyl-5'-thioadenosine <=> putrescine + S-adenosylmethioninaminium  (intracellular)
   Genes: MetaCyc_GI59_381_MONOMER
   KEGG R01920